AGORA2 Lactobacillus nov ERR2221384: Respiration
Organism: Lactobacillus nov ERR2221384
7 reactions and 14 genes.
Reactions are grouped by the subsystem they have in other AGORA2 strains.

- ADP [cytoplasm] + 4 H+ [extracellular] + phosphate [cytoplasm] → ATP [cytoplasm] + H2O [cytoplasm] + 3 H+ [cytoplasm]. ATP synthase (four protons for one ATP) (EC 3.6.3.14), encoded by unknown gene and ERR2221384.contigs.RAST.CDS.2209 and ERR2221384.contigs.RAST.CDS.2211 and ERR2221384.contigs.RAST.CDS.2208 and unknown gene and ERR2221384.contigs.RAST.CDS.2213 and unknown gene and ERR2221384.contigs.RAST.CDS.2212 and unknown gene.
- 2 H+ [cytoplasm] + 0.5 O2 [cytoplasm] + Ubiquinol-8 [cytoplasm] → H2O [cytoplasm] + 2 H+ [extracellular] + Ubiquinone-8 [cytoplasm]. cytochrome oxidase bd (ubiquinol-8: 2 protons) (EC 1.10.3.14), encoded by ((ERR2221384.contigs.RAST.CDS.1282 or ERR2221384.contigs.RAST.CDS.2699) and (ERR2221384.contigs.RAST.CDS.2698 or ERR2221384.contigs.RAST.CDS.1283)) or (unknown gene and ERR2221384.contigs.RAST.CDS.2697 and (ERR2221384.contigs.RAST.CDS.1610 or ERR2221384.contigs.RAST.CDS.2696 or ERR2221384.contigs.RAST.CDS.675) and unknown genes.
- Hydrogen [cytoplasm] + 2 H+ [cytoplasm] + Ubiquinone-8 [cytoplasm] → 2 H+ [extracellular] + Ubiquinol-8 [cytoplasm]. hydrogenase (ubiquinone-8: 2 protons) (EC 1.12.99.6), encoded by unknown genes and (ERR2221384.contigs.RAST.CDS.2699 or ERR2221384.contigs.RAST.CDS.1282) and unknown genes.
- H+ + NADH + Ubiquinone-8 → NAD+ + Ubiquinol-8 in the cytoplasm. NADH dehydrogenase (ubiquinone-8 ) (EC 1.6.5.3), encoded by ERR2221384.contigs.RAST.CDS.1884.
- 2-Demethylmenaquinone 8 + H+ + NADH → 2-Demethylmenaquinol 8 + NAD+ in the cytoplasm. NADH dehydrogenase (demethylmenaquinone-8 & 0 protons) (EC 1.6.5.3), encoded by ERR2221384.contigs.RAST.CDS.1884.
- 2 H+ [cytoplasm] + Menaquinol 8 [cytoplasm] + 0.5 O2 [cytoplasm] → H2O [cytoplasm] + 2 H+ [extracellular] + Menaquinone 8 [cytoplasm]. cytochrome oxidase bd (menaquinol-8: 2 protons) (EC 1.10.3.12), encoded by ERR2221384.contigs.RAST.CDS.1282 or ERR2221384.contigs.RAST.CDS.2699 or ERR2221384.contigs.RAST.CDS.2698 or ERR2221384.contigs.RAST.CDS.1283.
- H+ + Menaquinone 8 + NADH → Menaquinol 8 + NAD+ in the cytoplasm. NADH dehydrogenase (menaquinone-8 & 0 protons) (EC 1.6.5.3), encoded by ERR2221384.contigs.RAST.CDS.1884.

Genes: ERR2221384.contigs.RAST.CDS.2209, ERR2221384.contigs.RAST.CDS.2211, ERR2221384.contigs.RAST.CDS.2208, ERR2221384.contigs.RAST.CDS.2213, ERR2221384.contigs.RAST.CDS.2212, ERR2221384.contigs.RAST.CDS.1282, ERR2221384.contigs.RAST.CDS.2699, ERR2221384.contigs.RAST.CDS.2698, ERR2221384.contigs.RAST.CDS.1283, ERR2221384.contigs.RAST.CDS.2697, ERR2221384.contigs.RAST.CDS.1610, ERR2221384.contigs.RAST.CDS.2696, ERR2221384.contigs.RAST.CDS.675, ERR2221384.contigs.RAST.CDS.1884